One subsystem of Os_PlantSeed_SEED_model (rtsantos3/RiceMM), a genome-scale metabolic model of Oryza sativa Japonica Group: 10 reactions and 28 genes.
The model file names no subsystems; reactions are grouped by the subsystem or pathway that their identifiers have in BiGG, VMH, KEGG or MetaCyc, so a group may be only a fragment of its pathway.

reaction | equation | compartment | EC | gene rule | PMID
UDP-D-glucuronate carboxy-lyase | H+ + UDPglucuronate -> CO2 + UDP-xylose | cytosol | 4.1.1.35 | LOC_Os01g21320 or LOC_Os01g62020 or LOC_Os01g73790 or LOC_Os03g17230 or LOC_Os05g29990 or LOC_Os07g47700 | -
R06088 | H2O + Sucrose -> ALPHA-D-GLUCOSE + FRUCTOSE | stroma | 3.2.1.20, 3.2.1.26, 3.2.1.48 | LOC_Os02g32730 or LOC_Os04g33490 | -
ATP:D-fructose 6-phosphotransferase | ATP + FRUCTOSE -> ADP + H+ + 6-O-phosphonato-beta-D-fructofuranose | stroma | 2.7.1.1, 2.7.1.4 | LOC_Os06g12600 | -
R06088 | H2O + Sucrose -> ALPHA-D-GLUCOSE + FRUCTOSE | matrix | 3.2.1.20, 3.2.1.26, 3.2.1.48 | LOC_Os01g22900 or LOC_Os03g20020 | -
ATP:D-fructose 6-phosphotransferase | ATP + FRUCTOSE -> ADP + H+ + 6-O-phosphonato-beta-D-fructofuranose | matrix | 2.7.1.1, 2.7.1.4 | LOC_Os01g09460 or LOC_Os01g52450 or LOC_Os01g53930 or LOC_Os01g71320 or LOC_Os05g09500 or LOC_Os05g31110 or LOC_Os05g44760 or LOC_Os05g45590 or LOC_Os07g26540 | -
R06088 | H2O + Sucrose -> ALPHA-D-GLUCOSE + FRUCTOSE | nucleus | 3.2.1.20, 3.2.1.26, 3.2.1.48 | unknown gene | -
Sucrose-6-phosphate phosphohydrolase | H2O + 6-Phosphosucrose <-> Phosphate + Sucrose | cytosol | 3.1.3.24 | unknown gene | -
R06088 | H2O + Sucrose -> ALPHA-D-GLUCOSE + FRUCTOSE | cytosol | 3.2.1.20, 3.2.1.26, 3.2.1.48 | LOC_Os02g03320 or LOC_Os02g34560 | -
ATP:D-fructose 6-phosphotransferase | ATP + FRUCTOSE -> ADP + H+ + 6-O-phosphonato-beta-D-fructofuranose | cytosol | 2.7.1.1, 2.7.1.4 | LOC_Os01g66940 or LOC_Os08g02120 | -
SPS | UDP-glucose + 6-O-phosphonato-beta-D-fructofuranose <-> UDP + 6-Phosphosucrose | cytosol | 2.4.1.14 | LOC_Os01g69030 or LOC_Os02g09170 or LOC_Os08g20660 or LOC_Os11g12810 | -

Genes: LOC_Os01g21320, LOC_Os01g62020, LOC_Os01g73790, LOC_Os03g17230, LOC_Os05g29990, LOC_Os07g47700, LOC_Os01g69030, LOC_Os02g09170, LOC_Os08g20660, LOC_Os11g12810, LOC_Os02g03320, LOC_Os02g34560, LOC_Os02g32730, LOC_Os04g33490, LOC_Os01g22900, LOC_Os03g20020, LOC_Os01g66940, LOC_Os08g02120, LOC_Os06g12600, LOC_Os01g09460, LOC_Os01g52450, LOC_Os01g53930, LOC_Os01g71320, LOC_Os05g09500, LOC_Os05g31110, LOC_Os05g44760, LOC_Os05g45590, LOC_Os07g26540

Subsystem: Starch and sucrose metabolism